GCF_964249795.1 (pascalaldo/bigg_models_data): Citric Acid Cycle
Organism: an organism or community that the file does not name
7 reactions and 6 genes.
The model file names no subsystems; reactions are grouped by the subsystem or pathway that their identifiers have in BiGG, VMH, KEGG or MetaCyc, so a group may be only a fragment of its pathway.

1. Fumarase, EC 4.2.1.2
   Fumarate + H2O <-> L-Malate  (cytosol)
   Genes: CLOINNGCF_964249795_09675

2. Malate dehydrogenase, EC 1.1.1.299, 1.1.1.37
   L-Malate + NAD+ <-> H+ + NADH + Oxaloacetate  (cytosol)
   Genes: CLOINNGCF_964249795_07490

3. Citrate synthase, EC 2.3.3.1, 2.3.3.16, 2.3.3.3
   Acetyl-CoA + H2O + Oxaloacetate -> Citrate + CoA + H+  (cytosol)
   Genes: CLOINNGCF_964249795_13735 or CLOINNGCF_964249795_17925

4. Aconitate hydratase, EC 4.2.1.3
   Citrate <-> Isocitrate  (cytosol)
   Genes: CLOINNGCF_964249795_17930

5. Aconitase (half-reaction B, Isocitrate hydro-lyase), EC 4.2.1.3
   Cis-Aconitate + H2O <-> Isocitrate  (cytosol)
   Genes: CLOINNGCF_964249795_17930

6. Isocitrate dehydrogenase (NADP), EC 1.1.1.42
   Isocitrate + NADP+ <-> 2-Oxoglutarate + CO2 + NADPH  (cytosol)
   Genes: CLOINNGCF_964249795_17920

7. Aconitase (half-reaction A, Citrate hydro-lyase), EC 4.2.1.3
   Citrate <-> Cis-Aconitate + H2O  (cytosol)
   Genes: CLOINNGCF_964249795_17930

Genes: CLOINNGCF_964249795_17930, CLOINNGCF_964249795_13735, CLOINNGCF_964249795_17925, CLOINNGCF_964249795_09675, CLOINNGCF_964249795_17920, CLOINNGCF_964249795_07490